AGORA2 Streptococcus oralis SK1074: Lysine metabolism
Organism: Streptococcus oralis SK1074
10 reactions and 14 genes.

1. Lysine biosynthesis AAA pathway 2/AcetylCoA to Lysine
   N2-Acetyl-L-aminoadipyl-delta-phosphate + NADPH -> N2-Acetyl-L-aminoadipate semialdehyde + NADP+ + phosphate  (cytosol)
   Genes: HMPREF1047_RS07025 or WP_000542457.1

2. N2-(D-1-carboxylethyl)-L-lysine:NADP+ oxidoreductase (L-lysine-forming)
   H2O + Lysopine + NADP+ <-> H+ + L-lysine + NADPH + Pyruvate  (cytosol)
   Genes: HMPREF1047_RS06215 or WP_000689718.1

3. lysine decarboxylase, EC 4.1.1.18
   H+ + L-lysine -> 1,5-Diaminopentane + CO2  (cytosol)
   Genes: WP_000732151.1 or HMPREF1047_RS07170

4. 4-hydroxy-tetrahydrodipicolinate synthase
   L-Aspartate 4-semialdehyde + Pyruvate <-> 4-hydroxy-tetrahydrodipicolinate + H2O + H+  (cytosol)
   Genes: 1095738.3.950.peg

5. 4-hydroxy-tetrahydrodipicolinate reductase
   4-hydroxy-tetrahydrodipicolinate + H+ + NADH <-> H2O + NAD+ + 2,3,4,5-Tetrahydrodipicolinate  (cytosol)
   Genes: 1095738.3.173.peg

6. L,L-diaminopimelate aminotransferase (irreversible)
   L-glutamate + H2O + H+ + 2,3,4,5-Tetrahydrodipicolinate -> LL-2,6-Diaminoheptanedioate + 2-Oxoglutarate  (cytosol)
   Genes: 1095738.3.1492.peg

7. Acetyl-L,L-diaminopimelate aminotransferase, EC 2.6.1.-
   2-Oxoglutarate + N6-Acetyl-LL-2,6-diaminoheptanedioate <-> N Acetyl L 2 amino 6 oxopimelate + L-glutamate  (cytosol)
   Genes: 1095738.3.1491.peg

8. N6-(L-1,3-Dicarboxypropyl)-L-lysine:NAD+ oxidoreductase
   H2O + NAD+ + L-saccharopinate(1-) <-> L-allysine + L-glutamate + H+ + NADH  (cytosol)
   Genes: WP_000088793.1

9. N-acetyl-L,L-diaminopimelate deacetylase irreversible
   H2O + N6-Acetyl-LL-2,6-diaminoheptanedioate -> LL-2,6-Diaminoheptanedioate + Acetate  (cytosol)
   Genes: HMPREF1047_RS09770

10. diaminopimelate decarboxylase, EC 4.1.1.20
   meso-2,6-Diaminoheptanedioate + H+ -> CO2 + L-lysine  (cytosol)
   Genes: WP_000856544.1 or HMPREF1047_RS02570

Genes: 1095738.3.1492.peg, 1095738.3.173.peg, 1095738.3.950.peg, HMPREF1047_RS07025, WP_000542457.1, 1095738.3.1491.peg, HMPREF1047_RS06215, WP_000689718.1, HMPREF1047_RS09770, WP_000856544.1, HMPREF1047_RS02570, WP_000732151.1, HMPREF1047_RS07170, WP_000088793.1